One subsystem of Alcanivorax-pacificus (paromita98/RECONSTRUCTION-OF-GENOME-SCALE-METABOLIC-MODEL), a genome-scale metabolic model of Isoalcanivorax pacificus: 5 reactions and 4 genes.

- H+ + 4-Oxalocrotonate => CO2 + Oxopent-4-enoate in the cytosol. 4-Oxalocrotonate carboxy-lyase (EC 4.1.1.77), encoded by NZ_CP004387_1_1560588_1561370. KEGG R02602; MetaNetX MNXR95044.
- H2O + NAD + 2-Hydroxymuconic semialdehyde <=> 2 H+ + NADH + 2-Hydroxymuconate in the cytosol. 2-Hydroxymuconate semialdehyde:NAD+ 6-oxidoreductase (EC 1.2.1.85), encoded by NZ_CP004387_1_1556280_1557737 or NZ_CP004387_1_1605592_1607118 or NZ_CP004387_1_773321_771885. MetaNetX MNXR100669.
- 2-Hydroxymuconate => (2Z)-5-oxohex-2-enedioate in the cytosol. 4-oxalocrotonate tautomerase (EC 5.3.2.6), no gene assigned.
- H+ + (2Z)-5-oxohex-2-enedioate => CO2 + 2-keto-4-pentenoate in the cytosol. 4-oxalocrotonate carboxy-lyase (EC 4.1.1.77), encoded by NZ_CP004387_1_1560588_1561370.
- H+ + 2-Oxo-5-methyl-cis-muconate => CO2 + 2-Hydroxy-cis-hex-2,4-dienoate in the cytosol. 2-Oxo-5-methyl-cis-muconate carboxy-lyase (EC 4.1.1.77), encoded by NZ_CP004387_1_1560588_1561370. MetaNetX MNXR95045.

Subsystem: protocatechuate degradation III (para-cleavage pathway)